One subsystem of AGORA2 Bacillus atrophaeus 1013 1, a genome-scale metabolic model of Bacillus atrophaeus 1013 1, version 2.01: 24 reactions and 19 genes.

- 2-Deoxy-D-glucose 6-phosphate + H2O ⇌ 2-deoxy-D-glucose + H+ + phosphate in the cytosol. 2-Deoxy-D-glucose 6-phosphate phosphohydrolase (EC 3.1.3.68), encoded by WP_003327640.1.
- 8 H2O + starch, structure 1 (1,6-{7[1,4-Glc], 4[1,4-Glc]}) → 8 D-glucose + starch, structure 2 (1,6-{2[1,4-Glc], [1,4-Glc]}) in the extracellular space. Alpha-Amylase, Extracellular (Strch1 -> Strch2), no gene assigned.
- H2O + starch, structure 2 (1,6-{2[1,4-Glc], [1,4-Glc]}) → D-glucose + Maltose in the extracellular space. Oligo-1, 6-Glucosidase (Strch2 ->Strch3), Extracellular, no gene assigned.
- cellobiose + H2O → 2 D-glucose in the cytosol. 1,4-beta-D-Glucan glucohydrolase (EC 3.2.1.21), encoded by BATR131_RS01815.
- H2O + alpha-Methyl-D-glucoside ⇌ D-glucose + methanol in the cytosol. beta-glucosidase (methyl-alpha-D-glucoside) (EC 3.2.1.21), encoded by BATR131_RS01815.
- H2O + beta-Methylglucoside ⇌ D-glucose + methanol in the cytosol. beta-glucosidase (EC 3.2.1.21), encoded by BATR131_RS01815.
- 2 Sucrose ⇌ 1F-beta-D-Fructosylsucrose + D-glucose in the cytosol. Sucrose:sucrose 1F-beta-D-fructosyltransferase, encoded by BATR131_RS08065 or WP_003327146.1.
- Dextrin + 5 H2O → 6 D-glucose in the cytosol. Maltodextrin glucosidase (dextrin) (EC 3.2.1.20), encoded by BATR131_RS02140.
- H2O + Sucrose 6-phosphate → D-Fructose + D-Glucose 6-phosphate in the cytosol. beta-fructofuranosidase (EC 3.2.1.26), no gene assigned.
- ADP alpha-D-glucoside(2-) → ADP + Glycogen + H+ in the cytosol. glycogen synthase (ADPGlc) (EC 2.4.1.21), encoded by BATR131_RS00915.
- Glycogen + phosphate → D-Glucose 1-phosphate in the cytosol. glycogen phosphorylase, encoded by WP_003324905.1 or BATR131_RS00920.
- 3-Phospho-D-glyceroyl phosphate + D-Glucose 1-phosphate → 3-Phospho-D-glycerate + Alpha-D-Glucose 1,6-bisphosphate in the cytosol. 3 phospho D glyceroyl phosphate alpha D glucose 1 phosphate 6 phosphotransferase, encoded by BATR131_RS01755.
- CTP + D-Glucose 1-phosphate + H+ ⇌ CDPglucose + Diphosphate in the cytosol. Glucose-1-phosphate cytidylyltransferase (EC 2.7.7.33), encoded by AAHT65_RS10875 [WP_003328362.1] or BATR131_RS19525.
- 2 D-Glucose 1-phosphate + H+ → Alpha-D-Glucose 1,6-bisphosphate + D-glucose in the cytosol. D Glucose 1 phosphate D glucose 1 phosphate 6 phosphotransferase irreversible, encoded by WP_003325672.1.
- H2O + Isomaltose, Brachiose → 2 D-glucose in the cytosol. Isomaltose 6-alpha-D-glucanohydrolase (EC 3.2.1.10), encoded by BATR131_RS02140.
- H2O + Maltose 6-phosphate → D-Glucose 6-phosphate + D-glucose in the cytosol. maltose-6-phosphate hydrolase (EC 3.2.1.122), encoded by BATR131_RS15115.
- H2O + maltoheptaose → D-glucose + Maltohexaose in the cytosol. Maltodextrin glucosidase (maltoheptaose) (EC 3.2.1.1), encoded by BATR131_RS02140.
- H2O + Maltohexaose → D-glucose + maltopentaose in the cytosol. Maltodextrin glucosidase (maltohexaose) (EC 3.2.1.1), encoded by BATR131_RS02140.
- H2O + maltopentaose → D-glucose + Maltotetraose in the cytosol. Maltodextrin glucosidase (maltopentaose) (EC 3.2.1.1), encoded by BATR131_RS02140.
- H2O + Maltotetraose → D-glucose + maltotriose in the cytosol. Maltodextrin glucosidase (maltotetraose) (EC 3.2.1.1), encoded by BATR131_RS02140.
- H2O + maltotriose → D-glucose + Maltose in the cytosol. Maltodextrin Glucosidase (Maltotriose) (EC 3.2.1.20), encoded by BATR131_RS02140.
- H2O + Maltose → 2 D-glucose in the cytosol. Alpha-Glucosidase (EC 3.2.1.20), encoded by BATR131_RS02140 or (BATR131_RS02650 or WP_003328000.1 or WP_003327201.1).
- Acetyl-CoA + Maltose ⇌ Acetyl-maltose + CoA in the cytosol. maltose O-acetyltransferase (EC 2.3.1.79), encoded by WP_003326430.1 or BATR131_RS12555.
- H2O + alpha,alpha-Trehalose 6-phosphate → D-Glucose 6-phosphate + D-glucose in the cytosol. trehalose-6-phosphate hydrolase (EC 3.2.1.93), encoded by BATR131_RS14915.

Genes: WP_003327640.1, BATR131_RS01815, BATR131_RS02140, BATR131_RS01755, AAHT65_RS10875, BATR131_RS19525, WP_003325672.1, WP_003324905.1, BATR131_RS00920, BATR131_RS00915, BATR131_RS02650, WP_003328000.1, WP_003327201.1, BATR131_RS15115, WP_003326430.1, BATR131_RS12555, BATR131_RS08065, WP_003327146.1, BATR131_RS14915

Subsystem: Starch and sucrose metabolism